A KEGG organism pathway
Organism: Sinorhizobium meliloti SM11 (Prokaryotes > Bacteria > Alphaproteobacteria > Sinorhizobium) (part 3 of 3)
Projected from a reference pathway through KEGG orthologs, so not all of it need apply to this organism.

## Further reactions
* Nitrogen <=> Ammonia. 16 ATP + Nitrogen + 8 Reduced ferredoxin + 8 H+ + 16 H2O <=> 16 Orthophosphate + 16 ADP + 8 Oxidized ferredoxin + 2 Ammonia + Hydrogen (R05185, EC 1.18.6.1). Catalysed by nitrogenase molybdenum-iron protein alpha chain: nifD; nitrogenase iron protein NifH: nifH; nitrogenase molybdenum-iron protein beta chain: nifK.
* Thiosulfate <=> Sulfite. Thiosulfate + Cyanide ion <=> Sulfite + Thiocyanate (R01931, EC 2.8.1.1). Catalysed by thiosulfate/3-mercaptopyruvate sulfurtransferase: sseA (SM11_chr1871), thtR (SM11_pD0611).
* Parapyruvate <=> Pyruvate. Parapyruvate <=> 2 Pyruvate (R00008, EC 4.1.3.17). Catalysed by 4-hydroxy-4-methyl-2-oxoglutarate aldolase: fldZ (SM11_chr1634).
* Carbamoyl phosphate <=> Ammonia + CO2. ATP + Ammonia + HCO3- <=> ADP + Carbamoyl phosphate + H2O (R00150, EC 2.7.2.2). Catalysed by carbamate kinase: arcC (SM11_pC1300).
* D-Glucose 1-phosphate <=> UDP-glucose. UTP + D-Glucose 1-phosphate <=> Diphosphate + UDP-glucose (R00289, EC 2.7.7.9). Catalysed by UTP--glucose-1-phosphate uridylyltransferase: exoN2 (SM11_chr2972), exoN (SM11_pD0514).
* UDP-glucose <=> UDP-glucuronate. UDP-glucose + H2O + 2 NAD+ <=> UDP-glucuronate + 2 NADH + 2 H+ (R00286, EC 1.1.1.22). Catalysed by UDPglucose 6-dehydrogenase: rkpK (SM11_chr0747).
* 4-Carboxy-4-hydroxy-2-oxoadipate <=> Pyruvate + Oxaloacetate. 4-Carboxy-4-hydroxy-2-oxoadipate <=> Oxaloacetate + Pyruvate (R00350, EC 4.1.3.17). Catalysed by 4-hydroxy-4-methyl-2-oxoglutarate aldolase: fldZ.
* O-Phospho-L-serine <=> L-Serine. O-Phospho-L-serine + H2O <=> L-Serine + Orthophosphate (R00582, EC 3.1.3.3). Catalysed by phosphoserine phosphatase: serB (SM11_chr1200).
* Ethanol <=> Acetaldehyde. Ethanol + NADP+ <=> Acetaldehyde + NADPH + H+ (R00746, EC 1.1.1.2). Catalysed by alcohol dehydrogenase (NADP+): SM11_chr2853.
* Ethanol <=> Acetaldehyde. Ethanol + NAD+ <=> Acetaldehyde + NADH + H+ (R00754, EC 1.1.1.1). Catalysed by alcohol dehydrogenase: SM11_chr0629; S-(hydroxymethyl)glutathione dehydrogenase / alcohol dehydrogenase: adhC1, fdh; alcohol dehydrogenase, propanol-preferring: adhA1 (SM11_pC1351).
* D-Fructose 1-phosphate <=> Glycerone phosphate. D-Fructose 1-phosphate <=> Glycerone phosphate + D-Glyceraldehyde (R02568, EC 4.1.2.13). Catalysed by fructose-bisphosphate aldolase, class I: fbaB; fructose-bisphosphate aldolase, class II: cbbA2, cbbA.
* alpha-D-Glucose <=> beta-D-Glucose (R01602, EC 5.1.3.3). Catalysed by aldose 1-epimerase: galM (SM11_chr3306), SM11_pC1718.
* D-Glucono-1,5-lactone <=> D-Gluconic acid. D-Glucono-1,5-lactone + H2O <=> D-Gluconic acid (R01519, EC 3.1.1.17). Catalysed by gluconolactonase: SM11_pC1637, SM11_pD1173.
* beta-D-Glucose <=> beta-D-Glucose 6-phosphate. ATP + beta-D-Glucose <=> ADP + beta-D-Glucose 6-phosphate (R01600, EC 2.7.1.2). Catalysed by glucokinase: glk (SM11_chr3633).
* alpha-D-Glucose <=> alpha-D-Glucose 6-phosphate. ATP + alpha-D-Glucose <=> ADP + alpha-D-Glucose 6-phosphate (R01786, EC 2.7.1.2). Catalysed by glucokinase: glk.
* D-Glucose 1-phosphate <=> alpha-D-Glucose 6-phosphate (R00959, EC 5.4.2.2). Catalysed by phosphoglucomutase: pgm (SM11_chr3014).
* myo-Inositol <=> 2,4,6/3,5-Pentahydroxycyclohexanone. myo-Inositol + NAD+ <=> 2,4,6/3,5-Pentahydroxycyclohexanone + NADH + H+ (R01183, EC 1.1.1.18). Catalysed by myo-inositol 2-dehydrogenase / D-chiro-inositol 1-dehydrogenase: idhA (SM11_pD0405).
* 2,4,6/3,5-Pentahydroxycyclohexanone <=> 3D-3,5/4-Trihydroxycyclohexane-1,2-dione. 2,4,6/3,5-Pentahydroxycyclohexanone <=> 3D-3,5/4-Trihydroxycyclohexane-1,2-dione + H2O (R02782, EC 4.2.1.44). Catalysed by inosose dehydratase: iolE (SM11_chr3829).
* 3D-3,5/4-Trihydroxycyclohexane-1,2-dione <=> 5-Deoxy-D-glucuronate. 3D-3,5/4-Trihydroxycyclohexane-1,2-dione + H2O <=> 5-Deoxy-D-glucuronate (R08603, EC 3.7.1.22). Catalysed by 3D-(3,5/4)-trihydroxycyclohexane-1,2-dione acylhydrolase (decyclizing): iolD (SM11_chr3830).
* 5-Deoxy-D-glucuronate <=> 2-Deoxy-5-keto-D-gluconic acid (R08503, EC 5.3.1.30). Catalysed by 5-deoxy-glucuronate isomerase: iolB (SM11_chr3828).
* 2-Deoxy-5-keto-D-gluconic acid <=> 2-Deoxy-5-keto-D-gluconic acid 6-phosphate. 2-Deoxy-5-keto-D-gluconic acid + ATP <=> 2-Deoxy-5-keto-D-gluconic acid 6-phosphate + ADP (R05661, EC 2.7.1.92). Catalysed by 5-dehydro-2-deoxygluconokinase: iolC (SM11_chr3831).
* Benzoyl phosphate <=> Benzoate. Benzoyl phosphate + H2O <=> Benzoate + Orthophosphate (R01421, EC 3.6.1.7). Catalysed by acylphosphatase: SM11_pD0122.
* D-Glucuronate <=> D-Fructuronate (R01482, EC 5.3.1.12). Catalysed by glucuronate isomerase: uxaC.
* Pyridoxine <=> Pyridoxal. Pyridoxine + NADP+ <=> Pyridoxal + NADPH + H+ (R01708, EC 1.1.1.65). Catalysed by pyridoxine 4-dehydrogenase: SM11_pC0984.
* Pyridoxamine <=> Pyridoxal. Pyridoxamine + H2O + Oxygen <=> Pyridoxal + Ammonia + Hydrogen peroxide (R01710, EC 1.4.3.5). Catalysed by pyridoxamine 5'-phosphate oxidase: pdxH (SM11_chr0550).
* Pyridoxine <=> Pyridoxal. Pyridoxine + Oxygen <=> Pyridoxal + Hydrogen peroxide (R01711, EC 1.4.3.5). Catalysed by pyridoxamine 5'-phosphate oxidase: pdxH.
* L-Homoserine <=> O-Phospho-L-homoserine. ATP + L-Homoserine <=> ADP + O-Phospho-L-homoserine (R01771, EC 2.7.1.39). Catalysed by homoserine kinase type II: thrB (SM11_chr0569).
* O-Phospho-L-homoserine <=> L-Threonine. O-Phospho-L-homoserine + H2O <=> L-Threonine + Orthophosphate (R01466, EC 4.2.3.1). Catalysed by threonine synthase: thrC1 (SM11_chr0577).
* L-Threonine <=> Glycine. L-Threonine <=> Glycine + Acetaldehyde (R00751, EC 4.1.2.48). Catalysed by threonine aldolase: gly1 (SM11_chr2978).
* L-Homoserine <=> L-Aspartate 4-semialdehyde. L-Homoserine + NAD+ <=> L-Aspartate 4-semialdehyde + NADH + H+ (R01773, EC 1.1.1.3). Catalysed by homoserine dehydrogenase: hom (SM11_chr1677).
* L-Homoserine <=> L-Aspartate 4-semialdehyde. L-Homoserine + NADP+ <=> L-Aspartate 4-semialdehyde + NADPH + H+ (R01775, EC 1.1.1.3). Catalysed by homoserine dehydrogenase: hom.
* L-Homoserine <=> O-Succinyl-L-homoserine. Succinyl-CoA + L-Homoserine <=> CoA + O-Succinyl-L-homoserine (R01777, EC 2.3.1.46). Catalysed by homoserine O-succinyltransferase/O-acetyltransferase: metA (SM11_chr3305).
* Pectate <=> 4-(4-Deoxy-alpha-D-gluc-4-enuronosyl)-D-galacturonate. Pectate <=> 4-(4-Deoxy-alpha-D-gluc-4-enuronosyl)-D-galacturonate + Pectate (R02361, EC 4.2.2.2). Catalysed by pectate lyase: SM11_pC0094, SM11_pD0849.
* L-Rhamnose <=> L-Rhamnulose (R02437, EC 5.3.1.14). Catalysed by L-rhamnose isomerase / sugar isomerase: rhaI (SM11_chr0262).
* D-Mannonate <=> D-Fructuronate. D-Mannonate + NAD+ <=> D-Fructuronate + NADH + H+ (R02454, EC 1.1.1.57). Catalysed by fructuronate reductase: uxuB (SM11_pD0176).
* epsilon-Caprolactone <=> 6-Hydroxyhexanoic acid. epsilon-Caprolactone + H2O <=> 6-Hydroxyhexanoic acid (R03751, EC 3.1.1.17). Catalysed by gluconolactonase: SM11_pC1637, SM11_pD1173.
* N-Succinyl-LL-2,6-diaminoheptanedioate <=> LL-2,6-Diaminoheptanedioate. N-Succinyl-LL-2,6-diaminoheptanedioate + H2O <=> Succinate + LL-2,6-Diaminoheptanedioate (R02734, EC 3.5.1.18). Catalysed by succinyl-diaminopimelate desuccinylase: dapE (SM11_chr0057).
* LL-2,6-Diaminoheptanedioate <=> meso-2,6-Diaminoheptanedioate (R02735, EC 5.1.1.7). Catalysed by diaminopimelate epimerase: dapF (SM11_chr3367).
* meso-2,6-Diaminoheptanedioate <=> L-Lysine. meso-2,6-Diaminoheptanedioate <=> L-Lysine + CO2 (R00451, EC 4.1.1.20). Catalysed by diaminopimelate decarboxylase: lysA (SM11_chr2810), SM11_pD1039.
* L-Fuculose 1-phosphate <=> (S)-Lactaldehyde + Glycerone phosphate. L-Fuculose 1-phosphate <=> Glycerone phosphate + (S)-Lactaldehyde (R02262, EC 4.1.2.17). Catalysed by L-fuculose-phosphate aldolase: fucA1 (SM11_chr1026), fucA2 (SM11_pD1140).
* 2-Carboxy-2,5-dihydro-5-oxofuran-2-acetate <=> 3-Carboxy-cis,cis-muconate (R03307, EC 5.5.1.2). Catalysed by 3-carboxy-cis,cis-muconate cycloisomerase: pcaB (SM11_pD0137).
* 2-Carboxy-2,5-dihydro-5-oxofuran-2-acetate <=> 2-Oxo-2,3-dihydrofuran-5-acetate. 2-Carboxy-2,5-dihydro-5-oxofuran-2-acetate <=> 2-Oxo-2,3-dihydrofuran-5-acetate + CO2 (R03470, EC 4.1.1.44). Catalysed by 4-carboxymuconolactone decarboxylase: SM11_pC0365, SM11_pC0366, SM11_pC0427, SM11_pC1470, pcaC (SM11_pD0134).
* D-Allose <=> D-Allose 6-phosphate. ATP + D-Allose <=> ADP + D-Allose 6-phosphate (R03576, EC 2.7.1.55). Catalysed by allose kinase: SM11_chr3327.
* D-Allose 6-phosphate <=> D-Allulose 6-phosphate (R09030, EC 5.3.1.6). Catalysed by ribose 5-phosphate isomerase B: SM11_pD1242.
* 3-Hydroxy-3-(4-methylpent-3-en-1-yl)glutaryl-CoA <=> 7-Methyl-3-oxo-6-octenoyl-CoA. 3-Hydroxy-3-(4-methylpent-3-en-1-yl)glutaryl-CoA <=> 7-Methyl-3-oxo-6-octenoyl-CoA + Acetate (R08090, EC 4.1.3.4). Catalysed by hydroxymethylglutaryl-CoA lyase: hmgL (SM11_pD0888).
* 7-Methyl-3-oxo-6-octenoyl-CoA <=> 5-Methylhex-4-enoyl-CoA + Acetyl-CoA. 7-Methyl-3-oxo-6-octenoyl-CoA + CoA <=> 5-Methylhex-4-enoyl-CoA + Acetyl-CoA (R08091, EC 2.3.1.16). Catalysed by acetyl-CoA acyltransferase: fadA5.
* (2E)-5-Methylhexa-2,4-dienoyl-CoA <=> 3-Hydroxy-5-methylhex-4-enoyl-CoA. (2E)-5-Methylhexa-2,4-dienoyl-CoA + H2O <=> 3-Hydroxy-5-methylhex-4-enoyl-CoA (R08093, EC 4.2.1.17). Catalysed by enoyl-CoA hydratase: SM11_chr3846; 3-hydroxyacyl-CoA dehydrogenase / enoyl-CoA hydratase / 3-hydroxybutyryl-CoA epimerase: fadB.
* 3-Hydroxy-5-methylhex-4-enoyl-CoA <=> 5-Methyl-3-oxo-4-hexenoyl-CoA. 3-Hydroxy-5-methylhex-4-enoyl-CoA + NAD+ <=> 5-Methyl-3-oxo-4-hexenoyl-CoA + NADH + H+ (R08094, EC 1.1.1.35). Catalysed by 3-hydroxyacyl-CoA dehydrogenase / enoyl-CoA hydratase / 3-hydroxybutyryl-CoA epimerase: fadB.
* 5-Methyl-3-oxo-4-hexenoyl-CoA <=> 3-Methylcrotonyl-CoA. 5-Methyl-3-oxo-4-hexenoyl-CoA + CoA <=> 3-Methylcrotonyl-CoA + Acetyl-CoA (R08095, EC 2.3.1.16). Catalysed by acetyl-CoA acyltransferase: fadA5.
* 2-Aminoethylphosphonate <=> Phosphonoacetaldehyde. 2-Aminoethylphosphonate + Pyruvate <=> Phosphonoacetaldehyde + L-Alanine (R04152, EC 2.6.1.37). Catalysed by 2-aminoethylphosphonate-pyruvate transaminase: SM11_pD0623.
* O-Phospho-L-serine <=> 3-Phosphonooxypyruvate. O-Phospho-L-serine + 2-Oxoglutarate <=> 3-Phosphonooxypyruvate + L-Glutamate (R04173, EC 2.6.1.52). Catalysed by phosphoserine aminotransferase: serC (SM11_chr2894).
* 2,3,4,5-Tetrahydrodipicolinate <=> (2S,4S)-4-Hydroxy-2,3,4,5-tetrahydrodipicolinate. 2,3,4,5-Tetrahydrodipicolinate + NAD+ + H2O <=> (2S,4S)-4-Hydroxy-2,3,4,5-tetrahydrodipicolinate + NADH + H+ (R04198, EC 1.17.1.8). Catalysed by 4-hydroxy-tetrahydrodipicolinate reductase: dapB (SM11_chr3635).
* 2,3,4,5-Tetrahydrodipicolinate <=> (2S,4S)-4-Hydroxy-2,3,4,5-tetrahydrodipicolinate. 2,3,4,5-Tetrahydrodipicolinate + NADP+ + H2O <=> (2S,4S)-4-Hydroxy-2,3,4,5-tetrahydrodipicolinate + NADPH + H+ (R04199, EC 1.17.1.8). Catalysed by 4-hydroxy-tetrahydrodipicolinate reductase: dapB.
* Protoanemonin <=> cis-Acetylacrylate. Protoanemonin + H2O <=> cis-Acetylacrylate (R05510, EC 3.1.1.45). Catalysed by carboxymethylenebutenolidase: dlhH (SM11_chr0416).
* 2,3,4,5-Tetrahydrodipicolinate <=> N-Succinyl-2-L-amino-6-oxoheptanedioate. Succinyl-CoA + 2,3,4,5-Tetrahydrodipicolinate + H2O <=> CoA + N-Succinyl-2-L-amino-6-oxoheptanedioate (R04365, EC 2.3.1.117). Catalysed by 2,3,4,5-tetrahydropyridine-2,6-dicarboxylate N-succinyltransferase: dapD (SM11_chr0065).
* N-Succinyl-LL-2,6-diaminoheptanedioate <=> N-Succinyl-2-L-amino-6-oxoheptanedioate. N-Succinyl-LL-2,6-diaminoheptanedioate + 2-Oxoglutarate <=> N-Succinyl-2-L-amino-6-oxoheptanedioate + L-Glutamate (R04475, EC 2.6.1.17). Catalysed by acetylornithine/N-succinyldiaminopimelate aminotransferase: argD (SM11_chr0143).
* (1E,3E)-4-Hydroxybuta-1,3-diene-1,2,4-tricarboxylate <=> (1E)-4-Oxobut-1-ene-1,2,4-tricarboxylate. (1E)-4-Oxobut-1-ene-1,2,4-tricarboxylate <=> (1E,3E)-4-Hydroxybuta-1,3-diene-1,2,4-tricarboxylate (R07839, EC 5.3.2.8). Catalysed by 4-oxalomesaconate tautomerase: fldA (SM11_chr1630).
* cis-4-Carboxymethylenebut-2-en-4-olide <=> 2-Maleylacetate. cis-4-Carboxymethylenebut-2-en-4-olide + H2O <=> 2-Maleylacetate (R03893, EC 3.1.1.45). Catalysed by carboxymethylenebutenolidase: dlhH.
* 3-Sulfocatechol <=> 2-Hydroxymuconate. 3-Sulfocatechol + Oxygen + H2O <=> 2-Hydroxymuconate + Sulfite (R07795, EC 1.13.11.2). Catalysed by catechol 2,3-dioxygenase: SM11_chr0646.
* Chloroacetaldehyde <=> Chloroacetic acid. Chloroacetaldehyde + NAD+ + H2O <=> Chloroacetic acid + NADH + H+ (R05286, EC 1.2.1.3). Catalysed by aldehyde dehydrogenase (NAD+): puuC, SM11_pC0009, SM11_pC0618, SM11_pD0789.
* Chloroacetic acid <=> Glycolate. Chloroacetic acid + H2O <=> Glycolate + Hydrochloric acid (R05287, EC 3.8.1.2). Catalysed by 2-haloacid dehalogenase: dhe (SM11_chr0627), SM11_pC0511, SM11_pC0614.
* trans-3-Chloro-2-propene-1-ol <=> trans-3-Chloroallyl aldehyde. trans-3-Chloro-2-propene-1-ol + NAD+ <=> trans-3-Chloroallyl aldehyde + NADH + H+ (R05233, EC 1.1.1.1). Catalysed by alcohol dehydrogenase: SM11_chr0629; S-(hydroxymethyl)glutathione dehydrogenase / alcohol dehydrogenase: adhC1, fdh; alcohol dehydrogenase, propanol-preferring: adhA1.
* trans-3-Chloroallyl aldehyde <=> trans-3-Chloroacrylic acid. trans-3-Chloroallyl aldehyde + H2O <=> trans-3-Chloroacrylic acid + 2 H+ (R05237, EC 1.2.1.3). Catalysed by aldehyde dehydrogenase (NAD+): puuC, SM11_pC0009, SM11_pC0618, SM11_pD0789.
* cis-3-Chloro-2-propene-1-ol <=> cis-3-Chloroallyl aldehyde. cis-3-Chloro-2-propene-1-ol + NAD+ <=> cis-3-Chloroallyl aldehyde + NADH + H+ (R05234, EC 1.1.1.1). Catalysed by alcohol dehydrogenase: SM11_chr0629; S-(hydroxymethyl)glutathione dehydrogenase / alcohol dehydrogenase: adhC1, fdh; alcohol dehydrogenase, propanol-preferring: adhA1.
* cis-3-Chloroallyl aldehyde <=> cis-3-Chloroacrylic acid. cis-3-Chloroallyl aldehyde + H2O <=> cis-3-Chloroacrylic acid + 2 H+ (R05238, EC 1.2.1.3). Catalysed by aldehyde dehydrogenase (NAD+): puuC, SM11_pC0009, SM11_pC0618, SM11_pD0789.
* 3-Vinylcatechol <=> 2-Hydroxy-6-oxoocta-2,4,7-trienoate. 3-Vinylcatechol + Oxygen <=> 2-Hydroxy-6-oxoocta-2,4,7-trienoate (R05404, EC 1.13.11.2). Catalysed by catechol 2,3-dioxygenase: SM11_chr0646.
* Benzoylacetyl-CoA <=> Benzoyl-CoA. Benzoylacetyl-CoA + CoA <=> Benzoyl-CoA + Acetyl-CoA (R05506, EC 2.3.1.16). Catalysed by acetyl-CoA acyltransferase: fadA5.
* Phenylpropanoate <=> cis-3-(Carboxy-ethyl)-3,5-cyclo-hexadiene-1,2-diol. Phenylpropanoate + Oxygen + NADH + H+ <=> cis-3-(Carboxy-ethyl)-3,5-cyclo-hexadiene-1,2-diol + NAD+ (R06782, EC 1.14.12.19). Catalysed by 3-phenylpropionate/trans-cinnamate dioxygenase ferredoxin reductase component: SM11_chr0445, SM11_chr2678, SM11_chr2682, mocF; 3-phenylpropionate/trans-cinnamate dioxygenase ferredoxin component: SM11_chr2681, mocE.
* 4-Chlorocatechol <=> 5-Chloro-2-hydroxymuconic semialdehyde. 4-Chlorocatechol + Oxygen <=> 5-Chloro-2-hydroxymuconic semialdehyde (R05406, EC 1.13.11.2). Catalysed by catechol 2,3-dioxygenase: SM11_chr0646.
* Lactoyl-CoA <=> (S)-Lactate. Lactoyl-CoA + Acetate <=> (S)-Lactate + Acetyl-CoA (R05508, EC 2.8.3.1). Catalysed by propionate CoA-transferase: SM11_chr3427, SM11_pC0881.
* cis-2-Chloro-4-carboxymethylenebut-2-en-1,4-olide <=> 2-Chloromaleylacetate. cis-2-Chloro-4-carboxymethylenebut-2-en-1,4-olide + H2O <=> 2-Chloromaleylacetate (R05511, EC 3.1.1.45). Catalysed by carboxymethylenebutenolidase: dlhH.
* trans-4-Carboxymethylenebut-2-en-4-olide <=> 2-Maleylacetate. trans-4-Carboxymethylenebut-2-en-4-olide + H2O <=> 2-Maleylacetate (R06838, EC 3.1.1.45). Catalysed by carboxymethylenebutenolidase: dlhH.
* D-Mannonate <=> 2-Dehydro-3-deoxy-D-gluconate. D-Mannonate <=> 2-Dehydro-3-deoxy-D-gluconate + H2O (R05606, EC 4.2.1.8). Catalysed by mannonate dehydratase: uxuA (SM11_pD1180).
* Trimethylamine N-oxide <=> Trimethylamine. Trimethylamine + NADPH + H+ + Oxygen <=> Trimethylamine N-oxide + NADP+ + H2O (R05623, EC 1.14.13.148). Catalysed by trimethylamine monooxygenase: SM11_chr3574.
* 2,5-Dichloro-carboxymethylenebut-2-en-4-olide <=> 2,5-Dichloro-4-oxohex-2-enedioate. 2,5-Dichloro-carboxymethylenebut-2-en-4-olide + H2O <=> 2,5-Dichloro-4-oxohex-2-enedioate (R06835, EC 3.1.1.45). Catalysed by carboxymethylenebutenolidase: dlhH.
* 1-Hydroxymethylnaphthalene <=> 1-Naphthaldehyde. 1-Hydroxymethylnaphthalene + NAD+ <=> 1-Naphthaldehyde + NADH + H+ (R06917, EC 1.1.1.1). Catalysed by alcohol dehydrogenase: SM11_chr0629; S-(hydroxymethyl)glutathione dehydrogenase / alcohol dehydrogenase: adhC1, fdh; alcohol dehydrogenase, propanol-preferring: adhA1.
* (2-Naphthyl)methanol <=> 2-Naphthaldehyde. (2-Naphthyl)methanol + NAD+ <=> 2-Naphthaldehyde + NADH + H+ (R06927, EC 1.1.1.1). Catalysed by alcohol dehydrogenase: SM11_chr0629; S-(hydroxymethyl)glutathione dehydrogenase / alcohol dehydrogenase: adhC1, fdh; alcohol dehydrogenase, propanol-preferring: adhA1.
* Phenylacetonitrile <=> 2-Phenylacetamide. Phenylacetonitrile + H2O <=> 2-Phenylacetamide (R07854, EC 4.2.1.84). Catalysed by nitrile hydratase subunit alpha: nthA; nitrile hydratase subunit beta: nthB.
* 2-Phenylacetamide <=> Phenylacetic acid. 2-Phenylacetamide + H2O <=> Phenylacetic acid + Ammonia (R02540, EC 3.5.1.4). Catalysed by amidase: SM11_pC0019, nylA, SM11_pC0897.
* Bromoxynil <=> 3,5-Dibromo-4-hydroxybenzamide. Bromoxynil + H2O <=> 3,5-Dibromo-4-hydroxybenzamide (R07780, EC 4.2.1.84). Catalysed by nitrile hydratase subunit alpha: nthA; nitrile hydratase subunit beta: nthB.
* 3-Hydroxy-5-oxohexanoate <=> 3-Hydroxy-5-oxohexanoyl-CoA. 3-Hydroxy-5-oxohexanoate + Acetyl-CoA <=> 3-Hydroxy-5-oxohexanoyl-CoA + Acetate (R07832, EC 2.8.3.8). Catalysed by acetate CoA/acetoacetate CoA-transferase alpha subunit: SM11_pC1199.
* Benzonitrile <=> Benzamide. Benzonitrile + H2O <=> Benzamide (R05596, EC 4.2.1.84). Catalysed by nitrile hydratase subunit alpha: nthA; nitrile hydratase subunit beta: nthB.
* Benzamide <=> Benzoate. Benzamide + H2O <=> Benzoate + Ammonia (R05590, EC 3.5.1.4). Catalysed by amidase: SM11_pC0019, nylA, SM11_pC0897.
* Trinitrotoluene <=> 4-Hydroxylamino-2,6-dinitrotoluene. Trinitrotoluene + 2 NADPH + 2 H+ <=> 4-Hydroxylamino-2,6-dinitrotoluene + 2 NADP+ + H2O (R08014, EC 1.-.-.-). Catalysed by N-ethylmaleimide reductase: nerA (SM11_chr2001), SM11_pC0772.
* Trinitrotoluene <=> 4-Hydroxylamino-2,6-dinitrotoluene. Trinitrotoluene + 2 NADH + 2 H+ <=> 4-Hydroxylamino-2,6-dinitrotoluene + 2 NAD+ + H2O (R08017, EC 1.-.-.-). Catalysed by N-ethylmaleimide reductase: nerA, SM11_pC0772.
* Trinitrotoluene <=> 2-Hydroxylamino-4,6-dinitrotoluene. Trinitrotoluene + 2 NADH + 2 H+ <=> 2-Hydroxylamino-4,6-dinitrotoluene + 2 NAD+ + H2O (R08042, EC 1.-.-.-). Catalysed by N-ethylmaleimide reductase: nerA, SM11_pC0772.
* 5-Fluoromuconolactone <=> 2-Maleylacetate. 5-Fluoromuconolactone + H2O <=> 2-Maleylacetate + Hydrofluoric acid (R08120, EC 3.1.1.45). Catalysed by carboxymethylenebutenolidase: dlhH.
* 4-Fluoromuconolactone <=> 2-Maleylacetate. 4-Fluoromuconolactone + H2O <=> 2-Maleylacetate + Hydrofluoric acid (R08121, EC 3.1.1.45). Catalysed by carboxymethylenebutenolidase: dlhH.
* L-Fucose <=> L-Fucono-1,5-lactone. L-Fucose + NAD+ <=> L-Fucono-1,5-lactone + NADH + H+ (R08926, EC 1.1.1.122). Catalysed by D-threo-aldose 1-dehydrogenase: SM11_chr3483, SM11_pC0884.
* L-Fuconate <=> 2-Dehydro-3-deoxy-L-fuconate. L-Fuconate <=> 2-Dehydro-3-deoxy-L-fuconate + H2O (R03688, EC 4.2.1.68). Catalysed by L-fuconate dehydratase: SM11_pD0900.
* 2-Dehydro-3-deoxy-L-fuconate <=> 2,4-Diketo-3-deoxy-L-fuconate. 2-Dehydro-3-deoxy-L-fuconate + NAD+ <=> 2,4-Diketo-3-deoxy-L-fuconate + NADH + H+ (R10690, EC 1.1.1.434). Catalysed by 2-dehydro-3-deoxy-L-fuconate 4-dehydrogenase: SM11_pD0902.
* 2,3,5-Trichlorodienelactone <=> 2,3,5-Trichloromaleylacetate. 2,3,5-Trichlorodienelactone + H2O <=> 2,3,5-Trichloromaleylacetate (R09136, EC 3.1.1.45). Catalysed by carboxymethylenebutenolidase: dlhH.
* 3-Chloro-2-methyldienelactone <=> 3-Chloro-2-methylmaleylacetate. 3-Chloro-2-methyldienelactone + H2O <=> 3-Chloro-2-methylmaleylacetate (R09220, EC 3.1.1.45). Catalysed by carboxymethylenebutenolidase: dlhH.
* 2-Chloro-5-methyl-cis-dienelactone <=> 2-Chloro-5-methylmaleylacetate. 2-Chloro-5-methyl-cis-dienelactone + H2O <=> 2-Chloro-5-methylmaleylacetate (R09222, EC 3.1.1.45). Catalysed by carboxymethylenebutenolidase: dlhH.
* 1D-chiro-Inositol <=> 1-Keto-D-chiro-inositol. 1D-chiro-Inositol + NAD+ <=> 1-Keto-D-chiro-inositol + NADH + H+ (R09951, EC 1.1.1.369). Catalysed by myo-inositol 2-dehydrogenase / D-chiro-inositol 1-dehydrogenase: idhA.
* 1-Keto-D-chiro-inositol <=> 2,4,6/3,5-Pentahydroxycyclohexanone (R09952, EC 5.3.99.11). Catalysed by 2-keto-myo-inositol isomerase: SM11_pD0201.
* Methanesulfonic acid <=> Sulfite. Methanesulfonic acid + Reduced FMN + Oxygen <=> FMN + Sulfite + H2O + Formaldehyde (R10206, EC 1.14.14.34, 1.14.14.5). Catalysed by FMN reductase: SM11_pD0139.
* 3,24-Dioxocholest-4-en-26-oyl-CoA <=> 3-Oxochol-4-en-24-oyl-CoA. 3,24-Dioxocholest-4-en-26-oyl-CoA + CoA <=> 3-Oxochol-4-en-24-oyl-CoA + Propanoyl-CoA (R13467, EC 2.3.1.16). Catalysed by acetyl-CoA acyltransferase: fadA5.
* 3,22-Dioxochol-4-en-24-oyl-CoA <=> 3-Oxopregnene-20-carboxyl-CoA. 3,22-Dioxochol-4-en-24-oyl-CoA + CoA <=> 3-Oxopregnene-20-carboxyl-CoA + Acetyl-CoA (R13471, EC 2.3.1.16). Catalysed by acetyl-CoA acyltransferase: fadA5.
* 3-[(3aS,4S,5R,7aS)-5-Hydroxy-7a-methyl-1-oxooctahydro-1H-inden-4-yl]-3-oxopropanoyl-CoA <=> (3aS,4S,5R,7aS)-5-Hydroxy-7a-methyl-1-oxooctahydro-1H-indene-4-carboxyl-CoA + Acetyl-CoA. 3-[(3aS,4S,5R,7aS)-5-Hydroxy-7a-methyl-1-oxooctahydro-1H-inden-4-yl]-3-oxopropanoyl-CoA + CoA <=> (3aS,4S,5R,7aS)-5-Hydroxy-7a-methyl-1-oxooctahydro-1H-indene-4-carboxyl-CoA + Acetyl-CoA (R13479, EC 2.3.1.16). Catalysed by acetyl-CoA acyltransferase: fadA5.
* 9-Carboxy-6-methyl-3,7-dioxononanoyl-CoA <=> 7-Carboxy-4-methyl-5-oxoheptanoyl-CoA. 9-Carboxy-6-methyl-3,7-dioxononanoyl-CoA + CoA <=> 7-Carboxy-4-methyl-5-oxoheptanoyl-CoA + Acetyl-CoA (R13483, EC 2.3.1.16). Catalysed by acetyl-CoA acyltransferase: fadA5.

## Other genes on the map
* kduI (SM11_pC1626): putative KduI DKI isomerase [K01815; EC 5.3.1.17]
* SM11_pD0673: putative 4-deoxy-L-threo-5-hexulose-uronate ketol-isomerase protein [K01815; EC 5.3.1.17]
* frcS (SM11_chr0110): FrcS [K02431; EC 5.1.3.29]
* SM11_pD0788: putative fucose operon fucU protein [K02431; EC 5.1.3.29]
* fdx (SM11_chr1585): ferredoxin, 2FE-2S FDII electron transport IRON-sulfur protein [K04755]
* SM11_pD0675: putative pectin degradation protein [K26933; EC 4.2.99.25]

Name of this pathway: Microbial metabolism in diverse environments - Sinorhizobium meliloti SM11
KEGG pathway smx01120

## Modules complete in this genome
* Pentose phosphate pathway (Pentose phosphate cycle) (M00004)
* Pentose phosphate pathway, oxidative phase, glucose-6P => ribulose-5P (M00006)
* Pentose phosphate pathway, non-oxidative phase, fructose-6P => ribose-5P (M00007)
* Entner-Doudoroff pathway, glucose-6P => glyceraldehyde-3P + pyruvate (M00008)
* Assimilatory nitrate reduction, nitrate => ammonia (M00531)
* Phosphate acetyltransferase-acetate kinase pathway, acetyl-CoA => acetate (M00579)
* Reductive pentose phosphate cycle (Calvin cycle) (M00165)
* CAM (Crassulacean acid metabolism), light (M00169)
* Nitrogen fixation, nitrogen => ammonia (M00175)
* Ectoine degradation, ectoine => aspartate (M00919)
